bin.3.permissive (franciscozorrilla/metaGEM): genome-scale metabolic model of an organism or community that the file does not name
File bin.3.permissive.xml in the GitHub repository franciscozorrilla/metaGEM.
Description: This model was built with CarveMe version 1.2.2

The model has 642 reactions, 557 metabolites and 71 genes. Metabolites by compartment: cytosol 417, extracellular space 78, periplasm 62.
The model file names no subsystems; reactions are grouped by the subsystem or pathway that their identifiers have in BiGG, VMH, KEGG or MetaCyc, so a group may be only a fragment of its pathway.

Subsystems (reactions, genes):
- Exchange and demand reactions: 77, 0
- Cell Envelope Biosynthesis: 69, 2
- Glycerophospholipid metabolism: 59, 1
- Transport: 52, 9
- Transport, Inner Membrane: 46, 4
- Cofactor and Prosthetic Group Biosynthesis: 34, 3
- Transport, extracellular: 24, 3
- Nucleotide Salvage Pathway: 23, 2
- Alternate Carbon Metabolism: 21, 7
- Valine, leucine, and isoleucine metabolism: 15, 4
- Lipopolysaccharide Biosynthesis / Recycling: 14, 2
- Purine and Pyrimidine Biosynthesis: 13, 4
- Tyrosine, Tryptophan, and Phenylalanine Metabolism: 13, 2
- Membrane Lipid Metabolism: 12, 1
- Reactions with no subsystem: 12, 5
- Glycolysis / Gluconeogenesis: 11, 8
- Pyruvate metabolism: 10, 5
- Transport, Outer Membrane Porin: 10, 0
- Membrane Metabolism: 9, 0
- Threonine and Lysine Metabolism: 8, 2
- Pentose phosphate pathway: 8, 3
- Methionine Metabolism: 7, 4
- Citric Acid Cycle: 6, 1
- Oxidative Phosphorylation: 6, 1
- Arginine and proline metabolism: 6, 3
- Folate Metabolism: 5, 2
- Aromatic Compound degradation: 4, 0
- Fatty acid synthesis: 4, 1
- Nucleotide Metabolism: 3, 0
- Amino Acid Metabolism: 3, 1
- Sterol Biosynthesis: 3, 0
- Fatty Acid Metabolism: 3, 0
- Inorganic Ion Transport and Metabolism: 3, 0
- Anaplerotic Reactions: 3, 2
- PHAs Metabolism: 2, 0
- Propanoate metabolism: 2, 1
- Starch metabolism: 2, 1
- Nitrogen metabolism: 2, 0
- Amino acids and related molecules: 2, 1
- Glycine, serine, alanine, and threonine metabolism: 2, 0
- Methylglyoxal Metabolism: 2, 0
- Central Metabolism: 2, 1
- Lysine metabolism: 2, 0
- IMP Biosynthesis: 1, 0
- Sulfur metabolism: 1, 0
- Alanine and Aspartate Metabolism: 1, 1
- Alternate Carbon and Nitrogen source, Amines and Polyamines Metabolism: 1, 0
- Other Amino Acid Metabolism: 1, 1
- Secondary transporters: 1, 0
- Lysine biosynthesis: 1, 0
- Energy Metabolism: 1, 0
- Galactose metabolism: 1, 1
- Glutamate metabolism: 1, 1
- Nitrite metabolism: 1, 1
- Butanoate metabolism: 1, 0
- Lipids: 1, 1
- Starch and sucrose metabolism: 1, 0
- Vitamins and Cofactor Biosynthesis: 1, 0
- Nucleotides and nucleic acids: 1, 0
- NAD Metabolism: 1, 1
- Nicotinate and nicotinamide metabolism: 1, 1
- Nitrate Reduction Pathway: 1, 0
- TCA cycle: 1, 1
- Carbohydrates and related molecules: 1, 0
- Respiration: 1, 1
- Histidine metabolism: 1, 0
- Calvin cycle/Pentose phosphate pathway: 1, 0
- Cysteine Metabolism: 1, 2
- Glycine and Serine Metabolism: 1, 1
- Pyrimidine metabolism: 1, 0
- Biomass and maintenance functions: 1, 0

Biomass reaction Biomass reaction: 0.000215957 10-Formyltetrahydrofolate + 0.497466 L-Alanine + 0.000215957 S-Adenosyl-L-methionine + 0.286451 L-Arginine + 0.233442 L-Asparagine + 0.233442 L-Aspartate + 52.4155 ATP + 0.00504062 Calcium + 0.00504062 Chloride + 0.000557809 Coenzyme A + 9.68419e-05 Co2+ + 0.129292 CTP + 0.000686609 Cu2+ + 0.0886878 L-Cysteine + 0.0253397 DATP + 0.0261638 DCTP + 0.0261638 DGTP + 0.0253397 DTTP + 0.000215957 Flavin adenine dinucleotide oxidized + 0.00650293 Fe2+ + 0.00756142 Fe3+ + 0.254849 L-Glutamine + 0.254849 L-Glutamate + 0.59329 Glycine + 0.208303 GTP + 47.0666 H2O + 0.0917461 L-Histidine + 0.281354 L-Isoleucine + 0.189029 Potassium + 0.436303 L-Leucine + 0.332324 L-Lysine + 0.148832 L-Methionine + 0.00840103 Magnesium + 0.000215957 5,10-Methylenetetrahydrofolate + 0.000669178 Mn2+ + 9.68419e-05 Menaquinol 8 + 0.00177318 Nicotinamide adenine dinucleotide + 0.000432883 Nicotinamide adenine dinucleotide phosphate + 0.179414 L-Phenylalanine + 0.214074 L-Proline + 0.000215957 Pyridoxal 5'-phosphate + 0.000215957 Riboflavin + 0.208977 L-Serine + 0.004201 Sulfate + 0.000215957 5,6,7,8-Tetrahydrofolate + 0.000215957 Thiamine diphosphate + 0.245675 L-Threonine + 0.0550478 L-Tryptophan + 0.133541 L-Tyrosine + 0.0968419 Undecaprenyl-diphospho-N-acetylmuramoyl-(N-acetylglucosamine)-L-ala-D-glu-meso-2,6-diaminopimeloyl-D-ala-D-ala + 0.139553 UTP + 0.409798 L-Valine + 0.000330231 Zinc => 52.2462 ADP + 52.2462 H+ + 52.242 Phosphate + 0.749462 Diphosphate